# Cardiolipin Biosynthesis CL(18:1(11Z)/18:0/18:1(9Z)/20:4(5Z,8Z,11Z,14Z)) (SMP0069972, PW070986)

Organism: Mus musculus
Category: Metabolic
Propagated by homology from PW029390

## Summary
Cardiolipin (CL) is an important component of the inner mitochondrial membrane where it constitutes about 20% of the total lipid composition. It is essential for the optimal function of numerous enzymes that are involved in mitochondrial energy metabolism (Wikipedia). Cardiolipin biosynthesis occurs mainly in the mitochondria, but there also exists an alternative synthesis route for CDP-diacylglycerol that takes place in the endoplasmic reticulum. This second route may supplement this pathway. All membrane-localized enzymes are coloured dark green in the image. First, dihydroxyacetone phosphate (or glycerone phosphate) from glycolysis is used by the cytosolic enzyme glycerol-3-phosphate dehydrogenase [NAD(+)] to synthesize sn-glycerol 3-phosphate. Second, the mitochondrial outer membrane enzyme glycerol-3-phosphate acyltransferase esterifies an acyl-group to the sn-1 position of sn-glycerol 3-phosphate to form 1-acyl-sn-glycerol 3-phosphate (lysophosphatidic acid or LPA). Third, the enzyme 1-acyl-sn-glycerol-3-phosphate acyltransferase converts LPA into phosphatidic acid (PA or 1,2-diacyl-sn-glycerol 3-phosphate) by esterifying an acyl-group to the sn-2 position of the glycerol backbone. PA is then transferred to the inner mitochondrial membrane to continue cardiolipin synthesis. Fourth, magnesium-dependent phosphatidate cytidylyltransferase catalyzes the conversion of PA into CDP-diacylglycerol. Fifth, CDP-diacylglycerol--glycerol-3-phosphate 3-phosphatidyltransferase synthesizes phosphatidylglycerophosphate (PGP). Sixth, phosphatidylglycerophosphatase and protein-tyrosine phosphatase dephosphorylates PGP to form phosphatidylglycerol (PG). Last, cardiolipin synthase catalyzes the synthesis of cardiolipin by transferring a phosphatidyl group from a second CDP-diacylglycerol to PG. It requires a divalent metal cation cofactor.

## Proteins
Glycerol-3-phosphate acyltransferase 1, mitochondrial (Gpam, Q61586); Phosphatidylglycerophosphatase and protein-tyrosine phosphatase 1 (Ptpmt1, Q66GT5); CDP-diacylglycerol--glycerol-3-phosphate 3-phosphatidyltransferase, mitochondrial (Pgs1, Q8BHF7); Phosphatidate cytidylyltransferase 2 (Cds2, Q99L43); 1-acyl-sn-glycerol-3-phosphate acyltransferase epsilon (Agpat5, Q9D1E8); Cardiolipin synthase (CMP-forming) (Crls1, Q80ZM8); Glycerol-3-phosphate dehydrogenase [NAD(+)], cytoplasmic (Gpd1, P13707)

## Metabolites
CDP-DG(18:1(11Z)/18:0); CDP-DG(18:1(9Z)/20:4(5Z,8Z,11Z,14Z)); CL(18:1(11Z)/18:0/18:1(9Z)/20:4(5Z,8Z,11Z,14Z)); Coenzyme A; Cytidine monophosphate; Cytidine triphosphate; Dihydroxyacetone phosphate; Glycerol 3-phosphate; Hydrogen Ion; LPA(18:1(11Z)/0:0); NAD; NADH; PA(18:1(11Z)/18:0); PG(18:1(11Z)/18:0); PGP(18:1(11Z)/18:0); Phosphate; Pyrophosphate; Stearoyl-CoA; Water; cis-Vaccenoyl-CoA

## Reactions
1. NADH + Dihydroxyacetone phosphate + Hydrogen Ion => NAD + Glycerol 3-phosphate; enzyme: Glycerol-3-phosphate dehydrogenase [NAD(+)], cytoplasmic (Gpd1)
2. Glycerol 3-phosphate + cis-Vaccenoyl-CoA => Coenzyme A + LPA(18:1(11Z)/0:0); enzyme: Glycerol-3-phosphate acyltransferase 1, mitochondrial (Gpam)
3. Stearoyl-CoA + LPA(18:1(11Z)/0:0) => Coenzyme A + PA(18:1(11Z)/18:0); enzyme: 1-acyl-sn-glycerol-3-phosphate acyltransferase epsilon (Agpat5)
4. Transport: PA(18:1(11Z)/18:0) [Mitochondrial Outer Membrane] => PA(18:1(11Z)/18:0) [Mitochondrial Inner Membrane]
5. Cytidine triphosphate + PA(18:1(11Z)/18:0) => CDP-DG(18:1(11Z)/18:0) + Pyrophosphate; enzyme: Phosphatidate cytidylyltransferase 2 (Cds2); EC 2.7.7.41
6. CDP-DG(18:1(11Z)/18:0) + Glycerol 3-phosphate => Cytidine monophosphate + PGP(18:1(11Z)/18:0); enzyme: CDP-diacylglycerol--glycerol-3-phosphate 3-phosphatidyltransferase, mitochondrial (Pgs1); EC 2.7.8.5
7. Water + PGP(18:1(11Z)/18:0) => Phosphate + PG(18:1(11Z)/18:0); enzyme: Phosphatidylglycerophosphatase and protein-tyrosine phosphatase 1 (Ptpmt1)
8. CDP-DG(18:1(9Z)/20:4(5Z,8Z,11Z,14Z)) + PG(18:1(11Z)/18:0) => Cytidine monophosphate + CL(18:1(11Z)/18:0/18:1(9Z)/20:4(5Z,8Z,11Z,14Z)); enzyme: Cardiolipin synthase (CMP-forming) (Crls1)

## Linked pathways
Glycolysis via Dihydroxyacetone phosphate

## References
PMID 22409430